Cardiolipin Biosynthesis CL(18:1(9Z)/20:4(5Z,8Z,11Z,14Z)/20:4(5Z,8Z,11Z,14Z)/18:2(9Z,12Z)) (SMP0094613, PW095634)

Organism: Rattus norvegicus
Category: Metabolic

Reactions and transport:
1. NADH + Dihydroxyacetone phosphate + Hydrogen Ion => NAD + Glycerol 3-phosphate; enzyme: Glycerol-3-phosphate dehydrogenase [NAD(+)], cytoplasmic (Gpd1l)
2. Oleoyl-CoA + Glycerol 3-phosphate => Coenzyme A + LPA(18:1(9Z)/0:0); enzyme: Glycerol-3-phosphate acyltransferase 2, mitochondrial (Gpat2)
3. LPA(18:1(9Z)/0:0) + Arachidonyl-CoA => Coenzyme A + PA(18:1(9Z)/20:4(5Z,8Z,11Z,14Z)); enzyme: 1-acylglycerol-3-phosphate O-acyltransferase 1
4. Transport: PA(18:1(9Z)/20:4(5Z,8Z,11Z,14Z)) [Mitochondrial Outer Membrane] => PA(18:1(9Z)/20:4(5Z,8Z,11Z,14Z)) [Mitochondrial Inner Membrane]
5. PA(18:1(9Z)/20:4(5Z,8Z,11Z,14Z)) + Cytidine triphosphate => CDP-DG(18:1(9Z)/20:4(5Z,8Z,11Z,14Z)) + Pyrophosphate; enzyme: Phosphatidate cytidylyltransferase (Cds2); EC 2.7.7.41
6. CDP-DG(18:1(9Z)/20:4(5Z,8Z,11Z,14Z)) + Glycerol 3-phosphate => Cytidine monophosphate + PGP(18:1(9Z)/20:4(5Z,8Z,11Z,14Z)); enzyme: CDP-diacylglycerol--glycerol-3-phosphate 3-phosphatidyltransferase (Pgs1); EC 2.7.8.5
7. Water + PGP(18:1(9Z)/20:4(5Z,8Z,11Z,14Z)) => Phosphate + PG(18:1(9Z)/20:4(5Z,8Z,11Z,14Z)); enzyme: Phosphatidylglycerophosphatase and protein-tyrosine phosphatase 1 (Ptpmt1)
8. CDP-DG(20:4(5Z,8Z,11Z,14Z)/18:2(9Z,12Z)) + PG(18:1(9Z)/20:4(5Z,8Z,11Z,14Z)) => Cytidine monophosphate + CL(18:1(9Z)/20:4(5Z,8Z,11Z,14Z)/20:4(5Z,8Z,11Z,14Z)/18:2(9Z,12Z)); enzyme: Cardiolipin synthase (CMP-forming) (Crls1)

Linked pathways:
Glycolysis via Dihydroxyacetone phosphate

Proteins:
Phosphatidate cytidylyltransferase (Cds2, G3V8W2); Phosphatidylglycerophosphatase and protein-tyrosine phosphatase 1 (Ptpmt1, G3V7B6); CDP-diacylglycerol--glycerol-3-phosphate 3-phosphatidyltransferase (Pgs1, D4A5W8); Cardiolipin synthase (CMP-forming) (Crls1, Q5U2V5); Glycerol-3-phosphate dehydrogenase [NAD(+)] (Gpd1l, D3ZAP9); Glycerol-3-phosphate acyltransferase 2, mitochondrial (Gpat2, D3ZI76); 1-acylglycerol-3-phosphate O-acyltransferase 1

Metabolites:
Arachidonyl-CoA; CDP-DG(18:1(9Z)/20:4(5Z,8Z,11Z,14Z)); CDP-DG(20:4(5Z,8Z,11Z,14Z)/18:2(9Z,12Z)); CL(18:1(9Z)/20:4(5Z,8Z,11Z,14Z)/20:4(5Z,8Z,11Z,14Z)/18:2(9Z,12Z)); Coenzyme A; Cytidine monophosphate; Cytidine triphosphate; Dihydroxyacetone phosphate; Glycerol 3-phosphate; Hydrogen Ion; LPA(18:1(9Z)/0:0); NAD; NADH; Oleoyl-CoA; PA(18:1(9Z)/20:4(5Z,8Z,11Z,14Z)); PG(18:1(9Z)/20:4(5Z,8Z,11Z,14Z)); PGP(18:1(9Z)/20:4(5Z,8Z,11Z,14Z)); Phosphate; Pyrophosphate; Water

Description:
Cardiolipin (CL) is an important component of the inner mitochondrial membrane where it constitutes about 20% of the total lipid composition. It is essential for the optimal function of numerous enzymes that are involved in mitochondrial energy metabolism (Wikipedia). Cardiolipin biosynthesis occurs mainly in the mitochondria, but there also exists an alternative synthesis route for CDP-diacylglycerol that takes place in the endoplasmic reticulum. This second route may supplement this pathway. All membrane-localized enzymes are coloured dark green in the image. First, dihydroxyacetone phosphate (or glycerone phosphate) from glycolysis is used by the cytosolic enzyme glycerol-3-phosphate dehydrogenase [NAD(+)] to synthesize sn-glycerol 3-phosphate. Second, the mitochondrial outer membrane enzyme glycerol-3-phosphate acyltransferase esterifies an acyl-group to the sn-1 position of sn-glycerol 3-phosphate to form 1-acyl-sn-glycerol 3-phosphate (lysophosphatidic acid or LPA). Third, the enzyme 1-acyl-sn-glycerol-3-phosphate acyltransferase converts LPA into phosphatidic acid (PA or 1,2-diacyl-sn-glycerol 3-phosphate) by esterifying an acyl-group to the sn-2 position of the glycerol backbone. PA is then transferred to the inner mitochondrial membrane to continue cardiolipin synthesis. Fourth, magnesium-dependent phosphatidate cytidylyltransferase catalyzes the conversion of PA into CDP-diacylglycerol. Fifth, CDP-diacylglycerol--glycerol-3-phosphate 3-phosphatidyltransferase synthesizes phosphatidylglycerophosphate (PGP). Sixth, phosphatidylglycerophosphatase and protein-tyrosine phosphatase dephosphorylates PGP to form phosphatidylglycerol (PG). Last, cardiolipin synthase catalyzes the synthesis of cardiolipin by transferring a phosphatidyl group from a second CDP-diacylglycerol to PG. It requires a divalent metal cation cofactor.